One subsystem of recon2 (ImNotaGit/MTA), a genome-scale metabolic model of Homo sapiens: 1550 reactions and 270 genes (part 8 of 10).

reaction | equation | compartment | EC | gene rule | PMID
Major Facilitator(MFS) TCDB:2.A.1.13.1 | 2-Oxoglutarate [extracellular space] + Formate [cytosol] <=> 2-Oxoglutarate [cytosol] + Formate [extracellular space] | several | - | SLC7A9 | 12739169
Major Facilitator(MFS) TCDB:2.A.1.13.1 | propionate [cytosol] + 2-Oxoglutarate [extracellular space] <=> 2-Oxoglutarate [cytosol] + propionate [extracellular space] | several | - | SLC7A9 | 12739169
Major Facilitator(MFS) TCDB:2.A.1.13.1 | 2-Oxoglutarate [extracellular space] + (S)-lactate [cytosol] <=> 2-Oxoglutarate [cytosol] + (S)-lactate [extracellular space] | several | - | SLC7A9 | 12739169
Major Facilitator(MFS) TCDB:2.A.1.13.1 | 2-Oxoglutarate [extracellular space] + all-trans-retinoate [cytosol] <=> 2-Oxoglutarate [cytosol] + all-trans-retinoate [extracellular space] | several | - | SLC7A9 | 12739169
retinoic acid transport | all-trans-retinoate [cytosol] <=> all-trans-retinoate [extracellular space] | several | - | - | 8630327
Major Facilitator(MFS) TCDB:2.A.1.13.1 | pyruvate [extracellular space] + all-trans-retinoate [cytosol] <=> pyruvate [cytosol] + all-trans-retinoate [extracellular space] | several | - | SLC7A9 | 12739169
pyruvate reversible transport via proton symport | H+ [extracellular space] + pyruvate [extracellular space] <=> H+ [cytosol] + pyruvate [cytosol] | several | - | (SLC16A3) or (SLC16A7) or (SLC16A1) | 10510291, 11101640, 12739169, 7835905, 8476015, 9425115, 9508842, 9649795, 9786900, 9824713
Major Facilitator(MFS) TCDB:2.A.1.13.1 | Formate [cytosol] + pyruvate [extracellular space] <=> pyruvate [cytosol] + Formate [extracellular space] | several | - | SLC7A9 | 12739169
Major Facilitator(MFS) TCDB:2.A.1.13.1 | propionate [cytosol] + Formate [extracellular space] <=> Formate [cytosol] + propionate [extracellular space] | several | - | SLC7A9 | 12739169
Major Facilitator(MFS) TCDB:2.A.1.13.1 | Formate [extracellular space] + (S)-lactate [cytosol] <=> Formate [cytosol] + (S)-lactate [extracellular space] | several | - | SLC7A9 | 12739169
Major Facilitator(MFS) TCDB:2.A.1.13.1 | butyrate [cytosol] + Formate [extracellular space] <=> butyrate [extracellular space] + Formate [cytosol] | several | - | SLC7A9 | 12739169
Major Facilitator(MFS) TCDB:2.A.1.13.1 | butyrate [cytosol] + propionate [extracellular space] <=> propionate [cytosol] + butyrate [extracellular space] | several | - | SLC7A9 | 12739169
Major Facilitator(MFS) TCDB:2.A.1.13.1 | butyrate [cytosol] + (S)-lactate [extracellular space] <=> butyrate [extracellular space] + (S)-lactate [cytosol] | several | - | SLC7A9 | 12739169
Major Facilitator(MFS) TCDB:2.A.1.13.1 | butyrate [extracellular space] + all-trans-retinoate [cytosol] <=> butyrate [cytosol] + all-trans-retinoate [extracellular space] | several | - | SLC7A9 | 12739169
Major Facilitator(MFS) TCDB:2.A.1.13.1 | (R)-3-hydroxybutyrate [cytosol] + butyrate [extracellular space] <=> (R)-3-hydroxybutyrate [extracellular space] + butyrate [cytosol] | several | - | SLC7A9 | 12739169
Major Facilitator(MFS) TCDB:2.A.1.13.1 | (R)-3-hydroxybutyrate [cytosol] + (S)-lactate [extracellular space] <=> (R)-3-hydroxybutyrate [extracellular space] + (S)-lactate [cytosol] | several | - | SLC7A9 | 12739169
Major Facilitator(MFS) TCDB:2.A.1.13.1 | (R)-3-hydroxybutyrate [cytosol] + all-trans-retinoate [extracellular space] <=> (R)-3-hydroxybutyrate [extracellular space] + all-trans-retinoate [cytosol] | several | - | SLC7A9 | 12739169
Major Facilitator(MFS) TCDB:2.A.1.13.1 | Formate [extracellular space] + all-trans-retinoate [cytosol] <=> Formate [cytosol] + all-trans-retinoate [extracellular space] | several | - | SLC7A9 | 12739169
Major Facilitator(MFS) TCDB:2.A.1.13.1 | propionate [extracellular space] + all-trans-retinoate [cytosol] <=> propionate [cytosol] + all-trans-retinoate [extracellular space] | several | - | SLC7A9 | 12739169
Major Facilitator(MFS) TCDB:2.A.1.13.1 | propionate [cytosol] + pyruvate [extracellular space] <=> pyruvate [cytosol] + propionate [extracellular space] | several | - | SLC7A9 | 12739169
Propionate transport, diffusion | propionate [extracellular space] => propionate [cytosol] | several | - | - | 8135845
Major Facilitator(MFS) TCDB:2.A.1.13.1 | propionate [extracellular space] + (S)-lactate [cytosol] <=> propionate [cytosol] + (S)-lactate [extracellular space] | several | - | SLC7A9 | 12739169
L-lactate reversible transport via proton symport | H+ [extracellular space] + (S)-lactate [extracellular space] <=> H+ [cytosol] + (S)-lactate [cytosol] | several | - | (SLC16A7) or (SLC16A8) or (SLC16A1) or (SLC16A3) | 10493836, 10510291, 11101640, 11827462, 12739169, 7835905, 8476015, 9425115, 9508842, 9649795, 9786900, 9824713
L-lactate reversible transport via sodium symport | Sodium [extracellular space] + (S)-lactate [extracellular space] <=> Sodium [cytosol] + (S)-lactate [cytosol] | several | - | - | 8476015, 9425115
Major Facilitator(MFS) TCDB:2.A.1.13.1 | pyruvate [extracellular space] + (S)-lactate [cytosol] <=> pyruvate [cytosol] + (S)-lactate [extracellular space] | several | - | SLC7A9 | 12739169
Major Facilitator(MFS) TCDB:2.A.1.13.1 | (S)-lactate [extracellular space] + all-trans-retinoate [cytosol] <=> all-trans-retinoate [extracellular space] + (S)-lactate [cytosol] | several | - | SLC7A9 | 12739169
bile acid intracellular transport | taurochenodeoxycholate [extracellular space] <=> taurochenodeoxycholate [cytosol] | several | - | - | -
ATP-binding Cassette (ABC) TCDB:3.A.1.201.2 | H2O [cytosol] + ATP [cytosol] + taurochenodeoxycholate [cytosol] => ADP [cytosol] + H+ [cytosol] + phosphate [cytosol] + taurochenodeoxycholate [extracellular space] | several | - | - | 15297262, 17416343
Glycoside-Pentoside-Hexuronide (GPH):Cation Symporter TCDB:2.A.28.1.1 | 2 Sodium [extracellular space] + taurochenodeoxycholate [extracellular space] => 2 Sodium [cytosol] + taurochenodeoxycholate [cytosol] | several | - | - | 11076396, 11819755, 17404808, 6384004
Resistance-Nodulation-Cell Division (RND) TCDB:2.A.60.1.5 | Bicarbonate [cytosol] + 3beta-hydroxyandrost-5-en-17-one 3-sulfate(1-) [extracellular space] + glutathionyl-leuc4 [cytosol] => Bicarbonate [extracellular space] + 3beta-hydroxyandrost-5-en-17-one 3-sulfate(1-) [cytosol] + glutathionyl-leuc4 [extracellular space] | several | - | - | 11076396, 14579113 Closed in the default model.
Resistance-Nodulation-Cell Division (RND) TCDB:2.A.60.1.5 | Bicarbonate [cytosol] + bis(beta-glucosyluronate)bilirubin [extracellular space] + glutathionyl-leuc4 [cytosol] => Bicarbonate [extracellular space] + bis(beta-glucosyluronate)bilirubin [cytosol] + glutathionyl-leuc4 [extracellular space] | several | - | - | 11076396, 14579113 Closed in the default model.
Resistance-Nodulation-Cell Division (RND) TCDB:2.A.60.1.5 | Bicarbonate [cytosol] + Leukotriene D4 [extracellular space] + glutathionyl-leuc4 [cytosol] => Bicarbonate [extracellular space] + Leukotriene D4 [cytosol] + glutathionyl-leuc4 [extracellular space] | several | - | - | 11076396, 14579113 Closed in the default model.
Resistance-Nodulation-Cell Division (RND) TCDB:2.A.60.1.5 | Bicarbonate [cytosol] + glutathionyl-leuc4 [cytosol] + 20-hydroxy-arachidonate [extracellular space] => Bicarbonate [extracellular space] + glutathionyl-leuc4 [extracellular space] + 20-hydroxy-arachidonate [cytosol] | several | - | - | 11076396, 14579113 Closed in the default model.
Resistance-Nodulation-Cell Division (RND) TCDB:2.A.60.1.5 | Bicarbonate [cytosol] + glutathionyl-leuc4 [cytosol] + thromboxane-b2 [extracellular space] => Bicarbonate [extracellular space] + glutathionyl-leuc4 [extracellular space] + thromboxane-b2 [cytosol] | several | - | - | 11076396, 14579113 Closed in the default model.
Resistance-Nodulation-Cell Division (RND) TCDB:2.A.60.1.5 | Bicarbonate [cytosol] + leukotriene A4(1-) [extracellular space] + glutathionyl-leuc4 [cytosol] => Bicarbonate [extracellular space] + leukotriene A4(1-) [cytosol] + glutathionyl-leuc4 [extracellular space] | several | - | - | 11076396, 14579113 Closed in the default model.
Resistance-Nodulation-Cell Division (RND) TCDB:2.A.60.1.5 | Bicarbonate [cytosol] + leukotriene B4(1-) [extracellular space] + glutathionyl-leuc4 [cytosol] => Bicarbonate [extracellular space] + leukotriene B4(1-) [cytosol] + glutathionyl-leuc4 [extracellular space] | several | - | - | 11076396, 14579113 Closed in the default model.
Resistance-Nodulation-Cell Division (RND) TCDB:2.A.60.1.5 | Bicarbonate [cytosol] + leukotriene E4(1-) [extracellular space] + glutathionyl-leuc4 [cytosol] => Bicarbonate [extracellular space] + leukotriene E4(1-) [cytosol] + glutathionyl-leuc4 [extracellular space] | several | - | - | 11076396, 14579113 Closed in the default model.
leukotriene E4 transport | leukotriene E4(1-) [extracellular space] <=> leukotriene E4(1-) [cytosol] | several | - | - | -
Resistance-Nodulation-Cell Division (RND) TCDB:2.A.60.1.5 | Bicarbonate [cytosol] + leukotriene F4 [extracellular space] + glutathionyl-leuc4 [cytosol] => Bicarbonate [extracellular space] + leukotriene F4 [cytosol] + glutathionyl-leuc4 [extracellular space] | several | - | - | 11076396, 14579113 Closed in the default model.
Resistance-Nodulation-Cell Division (RND) TCDB:2.A.60.1.5 | Bicarbonate [cytosol] + mono(glucosyluronic acid)bilirubin(2-) [extracellular space] + glutathionyl-leuc4 [cytosol] => Bicarbonate [extracellular space] + mono(glucosyluronic acid)bilirubin(2-) [cytosol] + glutathionyl-leuc4 [extracellular space] | several | - | - | 11076396, 14579113 Closed in the default model.
Resistance-Nodulation-Cell Division (RND) TCDB:2.A.60.1.5 | Bicarbonate [cytosol] + glutathionyl-leuc4 [cytosol] + prostaglandin A1(1-) [extracellular space] => Bicarbonate [extracellular space] + glutathionyl-leuc4 [extracellular space] + prostaglandin A1(1-) [cytosol] | several | - | - | 11076396, 14579113 Closed in the default model.
Resistance-Nodulation-Cell Division (RND) TCDB:2.A.60.1.5 | Bicarbonate [cytosol] + glutathionyl-leuc4 [cytosol] + prostaglandin-a2 [extracellular space] => Bicarbonate [extracellular space] + glutathionyl-leuc4 [extracellular space] + prostaglandin-a2 [cytosol] | several | - | - | 11076396, 14579113 Closed in the default model.
Resistance-Nodulation-Cell Division (RND) TCDB:2.A.60.1.5 | Bicarbonate [cytosol] + glutathionyl-leuc4 [cytosol] + prostaglandin-b1 [extracellular space] => Bicarbonate [extracellular space] + glutathionyl-leuc4 [extracellular space] + prostaglandin-b1 [cytosol] | several | - | - | 11076396, 14579113 Closed in the default model.
Resistance-Nodulation-Cell Division (RND) TCDB:2.A.60.1.5 | Bicarbonate [cytosol] + glutathionyl-leuc4 [cytosol] + prostaglandin-b2 [extracellular space] => Bicarbonate [extracellular space] + glutathionyl-leuc4 [extracellular space] + prostaglandin-b2 [cytosol] | several | - | - | 11076396, 14579113 Closed in the default model.
Resistance-Nodulation-Cell Division (RND) TCDB:2.A.60.1.5 | Bicarbonate [cytosol] + glutathionyl-leuc4 [cytosol] + prostaglandin C1(1-) [extracellular space] => Bicarbonate [extracellular space] + glutathionyl-leuc4 [extracellular space] + prostaglandin C1(1-) [cytosol] | several | - | - | 11076396, 14579113 Closed in the default model.
Resistance-Nodulation-Cell Division (RND) TCDB:2.A.60.1.5 | Bicarbonate [cytosol] + glutathionyl-leuc4 [cytosol] + prostaglandin-c2 [extracellular space] => Bicarbonate [extracellular space] + glutathionyl-leuc4 [extracellular space] + prostaglandin-c2 [cytosol] | several | - | - | 11076396, 14579113 Closed in the default model.
Resistance-Nodulation-Cell Division (RND) TCDB:2.A.60.1.5 | Bicarbonate [cytosol] + glutathionyl-leuc4 [cytosol] + prostaglandin-d1 [extracellular space] => Bicarbonate [extracellular space] + glutathionyl-leuc4 [extracellular space] + prostaglandin-d1 [cytosol] | several | - | - | 11076396, 14579113 Closed in the default model.
Resistance-Nodulation-Cell Division (RND) TCDB:2.A.60.1.5 | Bicarbonate [cytosol] + prostaglandin D2(1-) [extracellular space] + glutathionyl-leuc4 [cytosol] => Bicarbonate [extracellular space] + prostaglandin D2(1-) [cytosol] + glutathionyl-leuc4 [extracellular space] | several | - | - | 11076396, 14579113 Closed in the default model.
Resistance-Nodulation-Cell Division (RND) TCDB:2.A.60.1.5 | Bicarbonate [cytosol] + glutathionyl-leuc4 [cytosol] + prostaglandin-d3 [extracellular space] => Bicarbonate [extracellular space] + glutathionyl-leuc4 [extracellular space] + prostaglandin-d3 [cytosol] | several | - | - | 11076396, 14579113 Closed in the default model.
Resistance-Nodulation-Cell Division (RND) TCDB:2.A.60.1.5 | Bicarbonate [cytosol] + glutathionyl-leuc4 [cytosol] + prostaglandin-e3 [extracellular space] => Bicarbonate [extracellular space] + glutathionyl-leuc4 [extracellular space] + prostaglandin-e3 [cytosol] | several | - | - | 11076396, 14579113 Closed in the default model.
Resistance-Nodulation-Cell Division (RND) TCDB:2.A.60.1.5 | Bicarbonate [cytosol] + glutathionyl-leuc4 [cytosol] + prostaglandin-f1alpha [extracellular space] => Bicarbonate [extracellular space] + glutathionyl-leuc4 [extracellular space] + prostaglandin-f1alpha [cytosol] | several | - | - | 11076396, 14579113 Closed in the default model.
Resistance-Nodulation-Cell Division (RND) TCDB:2.A.60.1.5 | Bicarbonate [cytosol] + prostaglandin F2alpha(1-) [extracellular space] + glutathionyl-leuc4 [cytosol] => Bicarbonate [extracellular space] + prostaglandin F2alpha(1-) [cytosol] + glutathionyl-leuc4 [extracellular space] | several | - | - | 11076396, 14579113 Closed in the default model.
Resistance-Nodulation-Cell Division (RND) TCDB:2.A.60.1.5 | Bicarbonate [cytosol] + glutathionyl-leuc4 [cytosol] + prostaglandin-f2beta [extracellular space] => Bicarbonate [extracellular space] + glutathionyl-leuc4 [extracellular space] + prostaglandin-f2beta [cytosol] | several | - | - | 11076396, 14579113 Closed in the default model.
Resistance-Nodulation-Cell Division (RND) TCDB:2.A.60.1.5 | Bicarbonate [cytosol] + glutathionyl-leuc4 [cytosol] + prostaglandin-g2 [extracellular space] => Bicarbonate [extracellular space] + glutathionyl-leuc4 [extracellular space] + prostaglandin-g2 [cytosol] | several | - | - | 11076396, 14579113 Closed in the default model.
Resistance-Nodulation-Cell Division (RND) TCDB:2.A.60.1.5 | Bicarbonate [cytosol] + prostaglandin H2(1-) [extracellular space] + glutathionyl-leuc4 [cytosol] => Bicarbonate [extracellular space] + prostaglandin H2(1-) [cytosol] + glutathionyl-leuc4 [extracellular space] | several | - | - | 11076396, 14579113 Closed in the default model.
Resistance-Nodulation-Cell Division (RND) TCDB:2.A.60.1.5 | Bicarbonate [cytosol] + prostaglandin I2(1-) [extracellular space] + glutathionyl-leuc4 [cytosol] => Bicarbonate [extracellular space] + prostaglandin I2(1-) [cytosol] + glutathionyl-leuc4 [extracellular space] | several | - | - | 11076396, 14579113 Closed in the default model.
Resistance-Nodulation-Cell Division (RND) TCDB:2.A.60.1.5 | Bicarbonate [cytosol] + estrone 3-sulfate(1-) [extracellular space] + S-glutathionyl-ethacrynic-acid [cytosol] => Bicarbonate [extracellular space] + estrone 3-sulfate(1-) [cytosol] + S-glutathionyl-ethacrynic-acid [extracellular space] | several | - | - | 11076396, 14579113 Closed in the default model.
Resistance-Nodulation-Cell Division (RND) TCDB:2.A.60.1.5 | Bicarbonate [cytosol] + 3beta-hydroxyandrost-5-en-17-one 3-sulfate(1-) [extracellular space] + S-glutathionyl-ethacrynic-acid [cytosol] => Bicarbonate [extracellular space] + 3beta-hydroxyandrost-5-en-17-one 3-sulfate(1-) [cytosol] + S-glutathionyl-ethacrynic-acid [extracellular space] | several | - | - | 11076396, 14579113 Closed in the default model.
Resistance-Nodulation-Cell Division (RND) TCDB:2.A.60.1.5 | Bicarbonate [cytosol] + bis(beta-glucosyluronate)bilirubin [extracellular space] + S-glutathionyl-ethacrynic-acid [cytosol] => Bicarbonate [extracellular space] + bis(beta-glucosyluronate)bilirubin [cytosol] + S-glutathionyl-ethacrynic-acid [extracellular space] | several | - | - | 11076396, 14579113 Closed in the default model.
Resistance-Nodulation-Cell Division (RND) TCDB:2.A.60.1.5 | Bicarbonate [cytosol] + Leukotriene D4 [extracellular space] + S-glutathionyl-ethacrynic-acid [cytosol] => Bicarbonate [extracellular space] + Leukotriene D4 [cytosol] + S-glutathionyl-ethacrynic-acid [extracellular space] | several | - | - | 11076396, 14579113 Closed in the default model.
Resistance-Nodulation-Cell Division (RND) TCDB:2.A.60.1.5 | Bicarbonate [cytosol] + S-glutathionyl-ethacrynic-acid [cytosol] + 20-hydroxy-arachidonate [extracellular space] => Bicarbonate [extracellular space] + S-glutathionyl-ethacrynic-acid [extracellular space] + 20-hydroxy-arachidonate [cytosol] | several | - | - | 11076396, 14579113 Closed in the default model.
Resistance-Nodulation-Cell Division (RND) TCDB:2.A.60.1.5 | Bicarbonate [cytosol] + S-glutathionyl-ethacrynic-acid [cytosol] + thromboxane-b2 [extracellular space] => Bicarbonate [extracellular space] + S-glutathionyl-ethacrynic-acid [extracellular space] + thromboxane-b2 [cytosol] | several | - | - | 11076396, 14579113 Closed in the default model.
Resistance-Nodulation-Cell Division (RND) TCDB:2.A.60.1.5 | Bicarbonate [cytosol] + leukotriene A4(1-) [extracellular space] + S-glutathionyl-ethacrynic-acid [cytosol] => Bicarbonate [extracellular space] + leukotriene A4(1-) [cytosol] + S-glutathionyl-ethacrynic-acid [extracellular space] | several | - | - | 11076396, 14579113 Closed in the default model.
Resistance-Nodulation-Cell Division (RND) TCDB:2.A.60.1.5 | Bicarbonate [cytosol] + leukotriene B4(1-) [extracellular space] + S-glutathionyl-ethacrynic-acid [cytosol] => Bicarbonate [extracellular space] + leukotriene B4(1-) [cytosol] + S-glutathionyl-ethacrynic-acid [extracellular space] | several | - | - | 11076396, 14579113 Closed in the default model.
Resistance-Nodulation-Cell Division (RND) TCDB:2.A.60.1.5 | Bicarbonate [cytosol] + leukotriene E4(1-) [extracellular space] + S-glutathionyl-ethacrynic-acid [cytosol] => Bicarbonate [extracellular space] + leukotriene E4(1-) [cytosol] + S-glutathionyl-ethacrynic-acid [extracellular space] | several | - | - | 11076396, 14579113 Closed in the default model.
Resistance-Nodulation-Cell Division (RND) TCDB:2.A.60.1.5 | Bicarbonate [cytosol] + leukotriene F4 [extracellular space] + S-glutathionyl-ethacrynic-acid [cytosol] => Bicarbonate [extracellular space] + leukotriene F4 [cytosol] + S-glutathionyl-ethacrynic-acid [extracellular space] | several | - | - | 11076396, 14579113 Closed in the default model.
Resistance-Nodulation-Cell Division (RND) TCDB:2.A.60.1.5 | Bicarbonate [cytosol] + mono(glucosyluronic acid)bilirubin(2-) [extracellular space] + S-glutathionyl-ethacrynic-acid [cytosol] => Bicarbonate [extracellular space] + mono(glucosyluronic acid)bilirubin(2-) [cytosol] + S-glutathionyl-ethacrynic-acid [extracellular space] | several | - | - | 11076396, 14579113 Closed in the default model.
Resistance-Nodulation-Cell Division (RND) TCDB:2.A.60.1.5 | Bicarbonate [cytosol] + S-glutathionyl-ethacrynic-acid [cytosol] + prostaglandin A1(1-) [extracellular space] => Bicarbonate [extracellular space] + S-glutathionyl-ethacrynic-acid [extracellular space] + prostaglandin A1(1-) [cytosol] | several | - | - | 11076396, 14579113 Closed in the default model.
Resistance-Nodulation-Cell Division (RND) TCDB:2.A.60.1.5 | Bicarbonate [cytosol] + S-glutathionyl-ethacrynic-acid [cytosol] + prostaglandin-a2 [extracellular space] => Bicarbonate [extracellular space] + S-glutathionyl-ethacrynic-acid [extracellular space] + prostaglandin-a2 [cytosol] | several | - | - | 11076396, 14579113 Closed in the default model.
Resistance-Nodulation-Cell Division (RND) TCDB:2.A.60.1.5 | Bicarbonate [cytosol] + S-glutathionyl-ethacrynic-acid [cytosol] + prostaglandin-b1 [extracellular space] => Bicarbonate [extracellular space] + S-glutathionyl-ethacrynic-acid [extracellular space] + prostaglandin-b1 [cytosol] | several | - | - | 11076396, 14579113 Closed in the default model.
Resistance-Nodulation-Cell Division (RND) TCDB:2.A.60.1.5 | Bicarbonate [cytosol] + S-glutathionyl-ethacrynic-acid [cytosol] + prostaglandin-b2 [extracellular space] => Bicarbonate [extracellular space] + S-glutathionyl-ethacrynic-acid [extracellular space] + prostaglandin-b2 [cytosol] | several | - | - | 11076396, 14579113 Closed in the default model.
Resistance-Nodulation-Cell Division (RND) TCDB:2.A.60.1.5 | Bicarbonate [cytosol] + S-glutathionyl-ethacrynic-acid [cytosol] + prostaglandin C1(1-) [extracellular space] => Bicarbonate [extracellular space] + S-glutathionyl-ethacrynic-acid [extracellular space] + prostaglandin C1(1-) [cytosol] | several | - | - | 11076396, 14579113 Closed in the default model.
Resistance-Nodulation-Cell Division (RND) TCDB:2.A.60.1.5 | Bicarbonate [cytosol] + S-glutathionyl-ethacrynic-acid [cytosol] + prostaglandin-c2 [extracellular space] => Bicarbonate [extracellular space] + S-glutathionyl-ethacrynic-acid [extracellular space] + prostaglandin-c2 [cytosol] | several | - | - | 11076396, 14579113 Closed in the default model.
Resistance-Nodulation-Cell Division (RND) TCDB:2.A.60.1.5 | Bicarbonate [cytosol] + S-glutathionyl-ethacrynic-acid [cytosol] + prostaglandin-d1 [extracellular space] => Bicarbonate [extracellular space] + S-glutathionyl-ethacrynic-acid [extracellular space] + prostaglandin-d1 [cytosol] | several | - | - | 11076396, 14579113 Closed in the default model.
Resistance-Nodulation-Cell Division (RND) TCDB:2.A.60.1.5 | Bicarbonate [cytosol] + prostaglandin D2(1-) [extracellular space] + S-glutathionyl-ethacrynic-acid [cytosol] => Bicarbonate [extracellular space] + prostaglandin D2(1-) [cytosol] + S-glutathionyl-ethacrynic-acid [extracellular space] | several | - | - | 11076396, 14579113 Closed in the default model.
Resistance-Nodulation-Cell Division (RND) TCDB:2.A.60.1.5 | Bicarbonate [cytosol] + S-glutathionyl-ethacrynic-acid [cytosol] + prostaglandin-d3 [extracellular space] => Bicarbonate [extracellular space] + S-glutathionyl-ethacrynic-acid [extracellular space] + prostaglandin-d3 [cytosol] | several | - | - | 11076396, 14579113 Closed in the default model.
Resistance-Nodulation-Cell Division (RND) TCDB:2.A.60.1.5 | Bicarbonate [cytosol] + S-glutathionyl-ethacrynic-acid [cytosol] + prostaglandin-e3 [extracellular space] => Bicarbonate [extracellular space] + S-glutathionyl-ethacrynic-acid [extracellular space] + prostaglandin-e3 [cytosol] | several | - | - | 11076396, 14579113 Closed in the default model.
Resistance-Nodulation-Cell Division (RND) TCDB:2.A.60.1.5 | Bicarbonate [cytosol] + S-glutathionyl-ethacrynic-acid [cytosol] + prostaglandin-f1alpha [extracellular space] => Bicarbonate [extracellular space] + S-glutathionyl-ethacrynic-acid [extracellular space] + prostaglandin-f1alpha [cytosol] | several | - | - | 11076396, 14579113 Closed in the default model.
Resistance-Nodulation-Cell Division (RND) TCDB:2.A.60.1.5 | Bicarbonate [cytosol] + prostaglandin F2alpha(1-) [extracellular space] + S-glutathionyl-ethacrynic-acid [cytosol] => Bicarbonate [extracellular space] + prostaglandin F2alpha(1-) [cytosol] + S-glutathionyl-ethacrynic-acid [extracellular space] | several | - | - | 11076396, 14579113 Closed in the default model.
Resistance-Nodulation-Cell Division (RND) TCDB:2.A.60.1.5 | Bicarbonate [cytosol] + S-glutathionyl-ethacrynic-acid [cytosol] + prostaglandin-f2beta [extracellular space] => Bicarbonate [extracellular space] + S-glutathionyl-ethacrynic-acid [extracellular space] + prostaglandin-f2beta [cytosol] | several | - | - | 11076396, 14579113 Closed in the default model.
Resistance-Nodulation-Cell Division (RND) TCDB:2.A.60.1.5 | Bicarbonate [cytosol] + S-glutathionyl-ethacrynic-acid [cytosol] + prostaglandin-g2 [extracellular space] => Bicarbonate [extracellular space] + S-glutathionyl-ethacrynic-acid [extracellular space] + prostaglandin-g2 [cytosol] | several | - | - | 11076396, 14579113 Closed in the default model.
Resistance-Nodulation-Cell Division (RND) TCDB:2.A.60.1.5 | Bicarbonate [cytosol] + prostaglandin H2(1-) [extracellular space] + S-glutathionyl-ethacrynic-acid [cytosol] => Bicarbonate [extracellular space] + prostaglandin H2(1-) [cytosol] + S-glutathionyl-ethacrynic-acid [extracellular space] | several | - | - | 11076396, 14579113 Closed in the default model.
Resistance-Nodulation-Cell Division (RND) TCDB:2.A.60.1.5 | Bicarbonate [cytosol] + prostaglandin I2(1-) [extracellular space] + S-glutathionyl-ethacrynic-acid [cytosol] => Bicarbonate [extracellular space] + prostaglandin I2(1-) [cytosol] + S-glutathionyl-ethacrynic-acid [extracellular space] | several | - | - | 11076396, 14579113 Closed in the default model.
Resistance-Nodulation-Cell Division (RND) TCDB:2.A.60.1.5 | Bicarbonate [cytosol] + mono(glucosyluronic acid)bilirubin(2-) [extracellular space] + S-glutathionyl-2-4-dinitrobenzene [cytosol] => Bicarbonate [extracellular space] + mono(glucosyluronic acid)bilirubin(2-) [cytosol] + S-glutathionyl-2-4-dinitrobenzene [extracellular space] | several | - | - | 11076396, 14579113 Closed in the default model.
Resistance-Nodulation-Cell Division (RND) TCDB:2.A.60.1.5 | Bicarbonate [cytosol] + 3beta-hydroxyandrost-5-en-17-one 3-sulfate(1-) [extracellular space] + S-glutathionyl-2-4-dinitrobenzene [cytosol] => Bicarbonate [extracellular space] + 3beta-hydroxyandrost-5-en-17-one 3-sulfate(1-) [cytosol] + S-glutathionyl-2-4-dinitrobenzene [extracellular space] | several | - | - | 11076396, 14579113 Closed in the default model.
Resistance-Nodulation-Cell Division (RND) TCDB:2.A.60.1.5 | Bicarbonate [cytosol] + bis(beta-glucosyluronate)bilirubin [extracellular space] + S-glutathionyl-2-4-dinitrobenzene [cytosol] => Bicarbonate [extracellular space] + bis(beta-glucosyluronate)bilirubin [cytosol] + S-glutathionyl-2-4-dinitrobenzene [extracellular space] | several | - | - | 11076396, 14579113 Closed in the default model.
Resistance-Nodulation-Cell Division (RND) TCDB:2.A.60.1.5 | Bicarbonate [cytosol] + Leukotriene D4 [extracellular space] + S-glutathionyl-2-4-dinitrobenzene [cytosol] => Bicarbonate [extracellular space] + Leukotriene D4 [cytosol] + S-glutathionyl-2-4-dinitrobenzene [extracellular space] | several | - | - | 11076396, 14579113 Closed in the default model.
Resistance-Nodulation-Cell Division (RND) TCDB:2.A.60.1.5 | Bicarbonate [cytosol] + S-glutathionyl-2-4-dinitrobenzene [cytosol] + 20-hydroxy-arachidonate [extracellular space] => Bicarbonate [extracellular space] + S-glutathionyl-2-4-dinitrobenzene [extracellular space] + 20-hydroxy-arachidonate [cytosol] | several | - | - | 11076396, 14579113 Closed in the default model.
Resistance-Nodulation-Cell Division (RND) TCDB:2.A.60.1.5 | Bicarbonate [cytosol] + S-glutathionyl-2-4-dinitrobenzene [cytosol] + thromboxane-b2 [extracellular space] => Bicarbonate [extracellular space] + S-glutathionyl-2-4-dinitrobenzene [extracellular space] + thromboxane-b2 [cytosol] | several | - | - | 11076396, 14579113 Closed in the default model.
Resistance-Nodulation-Cell Division (RND) TCDB:2.A.60.1.5 | Bicarbonate [cytosol] + leukotriene A4(1-) [extracellular space] + S-glutathionyl-2-4-dinitrobenzene [cytosol] => Bicarbonate [extracellular space] + leukotriene A4(1-) [cytosol] + S-glutathionyl-2-4-dinitrobenzene [extracellular space] | several | - | - | 11076396, 14579113 Closed in the default model.
Resistance-Nodulation-Cell Division (RND) TCDB:2.A.60.1.5 | Bicarbonate [cytosol] + leukotriene B4(1-) [extracellular space] + S-glutathionyl-2-4-dinitrobenzene [cytosol] => Bicarbonate [extracellular space] + leukotriene B4(1-) [cytosol] + S-glutathionyl-2-4-dinitrobenzene [extracellular space] | several | - | - | 11076396, 14579113 Closed in the default model.
Resistance-Nodulation-Cell Division (RND) TCDB:2.A.60.1.5 | Bicarbonate [cytosol] + leukotriene E4(1-) [extracellular space] + S-glutathionyl-2-4-dinitrobenzene [cytosol] => Bicarbonate [extracellular space] + leukotriene E4(1-) [cytosol] + S-glutathionyl-2-4-dinitrobenzene [extracellular space] | several | - | - | 11076396, 14579113 Closed in the default model.
Resistance-Nodulation-Cell Division (RND) TCDB:2.A.60.1.5 | Bicarbonate [cytosol] + leukotriene F4 [extracellular space] + S-glutathionyl-2-4-dinitrobenzene [cytosol] => Bicarbonate [extracellular space] + leukotriene F4 [cytosol] + S-glutathionyl-2-4-dinitrobenzene [extracellular space] | several | - | - | 11076396, 14579113 Closed in the default model.
Resistance-Nodulation-Cell Division (RND) TCDB:2.A.60.1.5 | Bicarbonate [cytosol] + S-glutathionyl-2-4-dinitrobenzene [cytosol] + prostaglandin A1(1-) [extracellular space] => Bicarbonate [extracellular space] + S-glutathionyl-2-4-dinitrobenzene [extracellular space] + prostaglandin A1(1-) [cytosol] | several | - | - | 11076396, 14579113 Closed in the default model.
Resistance-Nodulation-Cell Division (RND) TCDB:2.A.60.1.5 | Bicarbonate [cytosol] + S-glutathionyl-2-4-dinitrobenzene [cytosol] + prostaglandin-a2 [extracellular space] => Bicarbonate [extracellular space] + S-glutathionyl-2-4-dinitrobenzene [extracellular space] + prostaglandin-a2 [cytosol] | several | - | - | 11076396, 14579113 Closed in the default model.
Resistance-Nodulation-Cell Division (RND) TCDB:2.A.60.1.5 | Bicarbonate [cytosol] + S-glutathionyl-2-4-dinitrobenzene [cytosol] + prostaglandin-b1 [extracellular space] => Bicarbonate [extracellular space] + S-glutathionyl-2-4-dinitrobenzene [extracellular space] + prostaglandin-b1 [cytosol] | several | - | - | 11076396, 14579113 Closed in the default model.
Resistance-Nodulation-Cell Division (RND) TCDB:2.A.60.1.5 | Bicarbonate [cytosol] + S-glutathionyl-2-4-dinitrobenzene [cytosol] + prostaglandin-b2 [extracellular space] => Bicarbonate [extracellular space] + S-glutathionyl-2-4-dinitrobenzene [extracellular space] + prostaglandin-b2 [cytosol] | several | - | - | 11076396, 14579113 Closed in the default model.
Resistance-Nodulation-Cell Division (RND) TCDB:2.A.60.1.5 | Bicarbonate [cytosol] + S-glutathionyl-2-4-dinitrobenzene [cytosol] + prostaglandin C1(1-) [extracellular space] => Bicarbonate [extracellular space] + S-glutathionyl-2-4-dinitrobenzene [extracellular space] + prostaglandin C1(1-) [cytosol] | several | - | - | 11076396, 14579113 Closed in the default model.
Resistance-Nodulation-Cell Division (RND) TCDB:2.A.60.1.5 | Bicarbonate [cytosol] + S-glutathionyl-2-4-dinitrobenzene [cytosol] + prostaglandin-c2 [extracellular space] => Bicarbonate [extracellular space] + S-glutathionyl-2-4-dinitrobenzene [extracellular space] + prostaglandin-c2 [cytosol] | several | - | - | 11076396, 14579113 Closed in the default model.
Resistance-Nodulation-Cell Division (RND) TCDB:2.A.60.1.5 | Bicarbonate [cytosol] + S-glutathionyl-2-4-dinitrobenzene [cytosol] + prostaglandin-d1 [extracellular space] => Bicarbonate [extracellular space] + S-glutathionyl-2-4-dinitrobenzene [extracellular space] + prostaglandin-d1 [cytosol] | several | - | - | 11076396, 14579113 Closed in the default model.
Resistance-Nodulation-Cell Division (RND) TCDB:2.A.60.1.5 | Bicarbonate [cytosol] + prostaglandin D2(1-) [extracellular space] + S-glutathionyl-2-4-dinitrobenzene [cytosol] => Bicarbonate [extracellular space] + prostaglandin D2(1-) [cytosol] + S-glutathionyl-2-4-dinitrobenzene [extracellular space] | several | - | - | 11076396, 14579113 Closed in the default model.
Resistance-Nodulation-Cell Division (RND) TCDB:2.A.60.1.5 | Bicarbonate [cytosol] + S-glutathionyl-2-4-dinitrobenzene [cytosol] + prostaglandin-d3 [extracellular space] => Bicarbonate [extracellular space] + S-glutathionyl-2-4-dinitrobenzene [extracellular space] + prostaglandin-d3 [cytosol] | several | - | - | 11076396, 14579113 Closed in the default model.
Resistance-Nodulation-Cell Division (RND) TCDB:2.A.60.1.5 | Bicarbonate [cytosol] + S-glutathionyl-2-4-dinitrobenzene [cytosol] + prostaglandin-e3 [extracellular space] => Bicarbonate [extracellular space] + S-glutathionyl-2-4-dinitrobenzene [extracellular space] + prostaglandin-e3 [cytosol] | several | - | - | 11076396, 14579113 Closed in the default model.
Resistance-Nodulation-Cell Division (RND) TCDB:2.A.60.1.5 | Bicarbonate [cytosol] + S-glutathionyl-2-4-dinitrobenzene [cytosol] + prostaglandin-f1alpha [extracellular space] => Bicarbonate [extracellular space] + S-glutathionyl-2-4-dinitrobenzene [extracellular space] + prostaglandin-f1alpha [cytosol] | several | - | - | 11076396, 14579113 Closed in the default model.
Resistance-Nodulation-Cell Division (RND) TCDB:2.A.60.1.5 | Bicarbonate [cytosol] + prostaglandin F2alpha(1-) [extracellular space] + S-glutathionyl-2-4-dinitrobenzene [cytosol] => Bicarbonate [extracellular space] + prostaglandin F2alpha(1-) [cytosol] + S-glutathionyl-2-4-dinitrobenzene [extracellular space] | several | - | - | 11076396, 14579113 Closed in the default model.
Resistance-Nodulation-Cell Division (RND) TCDB:2.A.60.1.5 | Bicarbonate [cytosol] + S-glutathionyl-2-4-dinitrobenzene [cytosol] + prostaglandin-f2beta [extracellular space] => Bicarbonate [extracellular space] + S-glutathionyl-2-4-dinitrobenzene [extracellular space] + prostaglandin-f2beta [cytosol] | several | - | - | 11076396, 14579113 Closed in the default model.
Resistance-Nodulation-Cell Division (RND) TCDB:2.A.60.1.5 | Bicarbonate [cytosol] + S-glutathionyl-2-4-dinitrobenzene [cytosol] + prostaglandin-g2 [extracellular space] => Bicarbonate [extracellular space] + S-glutathionyl-2-4-dinitrobenzene [extracellular space] + prostaglandin-g2 [cytosol] | several | - | - | 11076396, 14579113 Closed in the default model.
Resistance-Nodulation-Cell Division (RND) TCDB:2.A.60.1.5 | Bicarbonate [cytosol] + prostaglandin H2(1-) [extracellular space] + S-glutathionyl-2-4-dinitrobenzene [cytosol] => Bicarbonate [extracellular space] + prostaglandin H2(1-) [cytosol] + S-glutathionyl-2-4-dinitrobenzene [extracellular space] | several | - | - | 11076396, 14579113 Closed in the default model.
Resistance-Nodulation-Cell Division (RND) TCDB:2.A.60.1.5 | Bicarbonate [cytosol] + prostaglandin I2(1-) [extracellular space] + S-glutathionyl-2-4-dinitrobenzene [cytosol] => Bicarbonate [extracellular space] + prostaglandin I2(1-) [cytosol] + S-glutathionyl-2-4-dinitrobenzene [extracellular space] | several | - | - | 11076396, 14579113 Closed in the default model.
digalsgalside hs transport | Digalactosylceramidesulfate [cytosol] <=> Digalactosylceramidesulfate [extracellular space] | several | - | - | 8206147
deoxyinosine transport via diffusion | Deoxyinosine [extracellular space] <=> Deoxyinosine [cytosol] | several | - | - | 10899995
D-lactate transport via proton symport | H+ [extracellular space] + (R)-lactate [extracellular space] <=> H+ [cytosol] + (R)-lactate [cytosol] | several | - | (SLC16A7) or (SLC16A8) or (SLC16A1) or (SLC16A3) | 10493836, 10510291, 11101640, 12739169, 7835905, 8476015, 9425115, 9508842, 9649795, 9786900, 9824713
xenobiotic transport | demethylated antipyrine [extracellular space] <=> demethylated antipyrine [cytosol] | several | - | - | -
2,6 dimethylheptanoyl carnitine transport | 2,6 dimethylheptanoyl carnitine [cytosol] <=> 2,6 dimethylheptanoyl carnitine [extracellular space] | several | - | - | 9299016, 9819701
Dopamine 3-0-sulfate transport (diffusion) | dopamine 3-O-sulfate [cytosol] => dopamine 3-O-sulfate [extracellular space] | several | - | - | -
deoxyribose transport via diffusion | 2-deoxy-D-ribose [extracellular space] <=> 2-deoxy-D-ribose [cytosol] | several | - | - | 9693094
deoxyuridine transport via diffusion | Deoxyuridine [extracellular space] <=> Deoxyuridine [cytosol] | several | - | - | 10899995
xenobiotic transport | aflatoxin B1 exo-8,9-epoxide [extracellular space] <=> aflatoxin B1 exo-8,9-epoxide [cytosol] | several | - | - | -
xenobiotic transport | hydroxylated ebastine [extracellular space] <=> hydroxylated ebastine [cytosol] | several | - | - | -
xenobiotic transport | Ebastine c [extracellular space] <=> Ebastine c [cytosol] | several | - | - | -
fatty acid transport via diffusion | eicosatetranoic acid [extracellular space] <=> eicosatetranoic acid [cytosol] | several | - | - | 11788354, 12864740

Subsystem: Transport, extracellular